A KEGG organism pathway
Organism: Geothrix sp. L227-G1 (Prokaryotes > Bacteria > Acidobacteriota > Geothrix)
Derived from the reference map by orthology, which does not show that the pathway is active here.
Only part of this genome's gene assignments is listed here. (part 3 of 3)

Further reactions:
L-Glutamine <=> Carbamoyl phosphate. 2 ATP + L-Glutamine + HCO3- + H2O <=> 2 ADP + Orthophosphate + L-Glutamate + Carbamoyl phosphate (R00575, EC 6.3.5.5). Catalysed by carbamoyl-phosphate synthase large subunit: carB (QOZ81_002261); carbamoyl-phosphate synthase small subunit: carA (QOZ81_002262).
Orotate + 5-Phospho-alpha-D-ribose 1-diphosphate <=> Orotidine 5'-phosphate. Orotidine 5'-phosphate + Diphosphate <=> Orotate + 5-Phospho-alpha-D-ribose 1-diphosphate (R01870, EC 2.4.2.10). Catalysed by orotate phosphoribosyltransferase: pyrE (QOZ81_000265).
Orotidine 5'-phosphate <=> UMP. Orotidine 5'-phosphate <=> UMP + CO2 (R00965, EC 4.1.1.23). Catalysed by orotidine-5'-phosphate decarboxylase: pyrF (QOZ81_001023).
Isocitrate <=> Glyoxylate. Isocitrate <=> Succinate + Glyoxylate (R00479, EC 4.1.3.1). Catalysed by isocitrate/methylisocitrate lyase: aceA.
UDP-L-Ara4FN <=> Undecaprenyl phosphate alpha-L-Ara4FN. UDP-L-Ara4FN + di-trans,poly-cis-Undecaprenyl phosphate <=> Undecaprenyl phosphate alpha-L-Ara4FN + UDP (R07661, EC 2.4.2.53). Catalysed by undecaprenyl-phosphate 4-deoxy-4-formamido-L-arabinose transferase: QOZ81_003278.
L-Threonine <=> 2-Oxobutanoate. L-Threonine <=> 2-Oxobutanoate + Ammonia (R00996, EC 4.3.1.19). Catalysed by threonine dehydratase: ilvA (QOZ81_001821).
7,8-Dihydroneopterin 3'-triphosphate <=> 6-Pyruvoyltetrahydropterin. 7,8-Dihydroneopterin 3'-triphosphate <=> 6-Pyruvoyltetrahydropterin + Triphosphate (R04286, EC 4.2.3.12). Catalysed by 6-pyruvoyltetrahydropterin/6-carboxytetrahydropterin synthase: queD.
3-[(1-Carboxyvinyl)oxy]benzoate <=> 6-Amino-6-deoxyfutalosine. S-Adenosyl-L-methionine + 3-[(1-Carboxyvinyl)oxy]benzoate + H2O <=> 6-Amino-6-deoxyfutalosine + L-Methionine + HCO3- (R10667, EC 2.5.1.120). Catalysed by aminodeoxyfutalosine synthase: mqnE (QOZ81_001467).
Dehypoxanthine futalosine <=> Cyclic dehypoxanthine futalosine. Dehypoxanthine futalosine + S-Adenosyl-L-methionine <=> Cyclic dehypoxanthine futalosine + 5'-Deoxyadenosine + L-Methionine (R08588, EC 1.21.98.1). Catalysed by cyclic dehypoxanthinyl futalosine synthase: QOZ81_001915.
Chorismate <=> Anthranilate. Chorismate + Ammonia <=> Anthranilate + Pyruvate + H2O (R00985, EC 4.1.3.27). Catalysed by anthranilate synthase component I: QOZ81_001687.
Chorismate <=> Anthranilate. Chorismate + L-Glutamine <=> Anthranilate + Pyruvate + L-Glutamate (R00986, EC 4.1.3.27). Catalysed by anthranilate synthase component I: QOZ81_001687.
N-Acetylornithine <=> L-Ornithine. N-Acetylornithine + H2O <=> Acetate + L-Ornithine (R00669, EC 3.5.1.16). Catalysed by acetylornithine deacetylase: QOZ81_003054.
O-Phospho-L-homoserine <=> L-Threonine. O-Phospho-L-homoserine + H2O <=> L-Threonine + Orthophosphate (R01466, EC 4.2.3.1). Catalysed by threonine synthase: thrC (QOZ81_000380).
Nitrate <=> Nitrite. Nitrite + Acceptor + H2O <=> Nitrate + Reduced acceptor (R00798, EC 1.7.99.-). Catalysed by nitrate reductase (cytochrome): napA (QOZ81_000969).
Nitrate <=> Nitrite. 2 Ferrocytochrome + Nitrate <=> 2 Ferricytochrome + Nitrite + H2O (R03071, EC 1.9.6.1). Catalysed by nitrate reductase (cytochrome): napA.
GTP <=> (8S)-3',8-Cyclo-7,8-dihydroguanosine 5'-triphosphate. GTP + S-Adenosyl-L-methionine + Reduced acceptor <=> (8S)-3',8-Cyclo-7,8-dihydroguanosine 5'-triphosphate + 5'-Deoxyadenosine + L-Methionine + Acceptor (R09394, EC 4.1.99.22). Catalysed by GTP 3',8-cyclase: moaA (QOZ81_000420).
(8S)-3',8-Cyclo-7,8-dihydroguanosine 5'-triphosphate <=> Precursor Z. (8S)-3',8-Cyclo-7,8-dihydroguanosine 5'-triphosphate + H2O <=> Precursor Z + Diphosphate (R11372, EC 4.6.1.17). Catalysed by cyclic pyranopterin monophosphate synthase: moaC (QOZ81_003076).
L-Serine <=> Pyruvate. L-Serine <=> Pyruvate + Ammonia (R00220, EC 4.3.1.19). Catalysed by threonine dehydratase: ilvA.
1D-myo-Inositol 3-phosphate <=> myo-Inositol. 1D-myo-Inositol 3-phosphate + H2O <=> myo-Inositol + Orthophosphate (R01187, EC 3.1.3.25). Catalysed by myo-inositol-1(or 4)-monophosphatase: QOZ81_001061.
N4-Acetylaminobutanal <=> 4-Acetamidobutanoate. N4-Acetylaminobutanal + NAD+ + H2O <=> 4-Acetamidobutanoate + NADH + H+ (R05050, EC 1.2.1.3). Catalysed by aldehyde dehydrogenase (NAD+): QOZ81_001666.
Sulfate <=> Adenylyl sulfate. ATP + Sulfate <=> Diphosphate + Adenylyl sulfate (R00529, EC 2.7.7.4). Catalysed by sulfate adenylyltransferase subunit 2: cysD (QOZ81_000998).
(R)-2-Methylmalate <=> 2-Methylmaleate. (R)-2-Methylmalate <=> 2-Methylmaleate + H2O (R03896, EC 4.2.1.35). Catalysed by 3-isopropylmalate/(R)-2-methylmalate dehydratase large subunit: leuC.
2-Methylmaleate <=> D-erythro-3-Methylmalate. 2-Methylmaleate + H2O <=> D-erythro-3-Methylmalate (R03898, EC 4.2.1.35). Catalysed by 3-isopropylmalate/(R)-2-methylmalate dehydratase large subunit: leuC.
2,5-Dioxopentanoate <=> 2-Oxoglutarate. 2,5-Dioxopentanoate + NADP+ + H2O <=> 2-Oxoglutarate + NADPH + H+ (R00264, EC 1.2.1.3). Catalysed by aldehyde dehydrogenase (NAD+): QOZ81_001666.
Sedoheptulose 7-phosphate <=> D-glycero-alpha-D-manno-Heptose 7-phosphate (R09769, EC 5.3.1.28). Catalysed by D-sedoheptulose 7-phosphate isomerase: gmhA.
Chorismate <=> Prephenate (R01715, EC 5.4.99.5). Catalysed by chorismate mutase / prephenate dehydratase: pheA (QOZ81_000417).
Prephenate <=> Phenylpyruvate. Prephenate <=> Phenylpyruvate + H2O + CO2 (R01373, EC 4.2.1.51). Catalysed by chorismate mutase / prephenate dehydratase: pheA.
L-Arogenate <=> L-Phenylalanine. L-Arogenate <=> L-Phenylalanine + H2O + CO2 (R00691, EC 4.2.1.51). Catalysed by chorismate mutase / prephenate dehydratase: pheA.
L-Glutamate 5-semialdehyde <=> L-Glutamate. L-Glutamate 5-semialdehyde + NADP+ + H2O <=> L-Glutamate + NADPH + H+ (R13148, EC 1.2.1.88). Catalysed by 1-pyrroline-5-carboxylate dehydrogenase: pruA (QOZ81_000503).
O-Acetyl-L-serine + Hydrogen sulfide <=> L-Cysteine. O-Acetyl-L-serine + Hydrogen sulfide <=> L-Cysteine + Acetate (R00897, EC 2.5.1.47). Catalysed by cysteine synthase: cysK (QOZ81_002189).
Starch <=> D-Glucose 1-phosphate. Starch + Orthophosphate <=> Amylose + D-Glucose 1-phosphate (R02111, EC 2.4.1.1). Catalysed by glycogen phosphorylase: glgP (QOZ81_003321).
Ubiquinone + NADH + H+ => Ubiquinol + NAD+. Ubiquinone + NADH + H+ + 4 H+ <=> Ubiquinol + NAD+ + 4 H+ (R11945, EC 7.1.1.2). Catalysed by NADH-quinone oxidoreductase subunit B: nuoB (QOZ81_002414); NADH-quinone oxidoreductase subunit I: QOZ81_000564; NADH-quinone oxidoreductase subunit J: QOZ81_002409; NADH-quinone oxidoreductase subunit K: nuoK (QOZ81_000566), nuoK (QOZ81_002408); NADH-quinone oxidoreductase subunit L: nuoL (QOZ81_000567), nuoL (QOZ81_002407).
2-Oxoadipate <=> Glutaryl-CoA. 2-Oxoadipate + CoA + NAD+ <=> Glutaryl-CoA + CO2 + NADH + H+ (R01933, EC 1.2.1.-). Catalysed by dihydrolipoyl dehydrogenase: lpdA.
3-Oxostearoyl-[acp] <=> (3R)-3-Hydroxyoctadecanoyl-[acyl-carrier protein]. 3-Oxostearoyl-[acp] + NADPH + H+ <=> (3R)-3-Hydroxyoctadecanoyl-[acyl-carrier protein] + NADP+ (R07763, EC 1.1.1.100). Catalysed by 3-oxoacyl-[acyl-carrier protein] reductase: QOZ81_000610.
(3R)-3-Hydroxyoctadecanoyl-[acyl-carrier protein] <=> (2E)-Octadecenoyl-[acp]. (3R)-3-Hydroxyoctadecanoyl-[acyl-carrier protein] <=> (2E)-Octadecenoyl-[acp] + H2O (R07764, EC 2.3.1.-, 4.2.1.-). Catalysed by 3-hydroxyacyl-[acyl-carrier-protein] dehydratase: fabZ.
Acetoacetyl-CoA <=> (S)-3-Hydroxybutanoyl-CoA. (S)-3-Hydroxybutanoyl-CoA + NADP+ <=> Acetoacetyl-CoA + NADPH + H+ (R01976, EC 1.1.1.157). Catalysed by 3-hydroxybutyryl-CoA dehydrogenase: QOZ81_001870.
Propanoyl-CoA <=> Propanoyl phosphate. Propanoyl-CoA + Orthophosphate <=> Propanoyl phosphate + CoA (R00921, EC 2.3.1.8). Catalysed by phosphate acetyltransferase: pta.
Fumarate <=> L-Aspartate. L-Aspartate <=> Fumarate + Ammonia (R00490, EC 4.3.1.1). Catalysed by aspartate ammonia-lyase: QOZ81_000048.
L-Glutamate <=> L-Glutamine. L-Glutamine + H2O <=> L-Glutamate + Ammonia (R00256, EC 3.5.1.2, 6.3.5.5). Catalysed by glutaminase: QOZ81_000612; carbamoyl-phosphate synthase large subunit: carB; carbamoyl-phosphate synthase small subunit: carA; phosphoribosylformylglycinamidine synthase subunit PurQ / glutaminase: purQ.
L-Glutamate <=> D-Glutamate (R00260, EC 5.1.1.3). Catalysed by glutamate racemase: murI (QOZ81_003201).
2-Oxoglutarate <=> L-Glutamate. 2 L-Glutamate + NADP+ <=> L-Glutamine + 2-Oxoglutarate + NADPH + H+ (R00114, EC 1.4.1.13). Catalysed by glutamate synthase (NADPH) small chain: gltA.
L-Glutamate <=> (S)-1-Pyrroline-5-carboxylate. (S)-1-Pyrroline-5-carboxylate + NAD+ + 2 H2O <=> L-Glutamate + NADH + H+ (R00707, EC 1.2.1.88). Catalysed by 1-pyrroline-5-carboxylate dehydrogenase: pruA.
2-Oxoglutarate <=> L-Glutamate. L-Glutamate + NAD+ + H2O <=> 2-Oxoglutarate + Ammonia + NADH + H+ (R00243, EC 1.4.1.3). Catalysed by glutamate dehydrogenase (NAD(P)+): QOZ81_003041.
L-erythro-4-Hydroxyglutamate <=> L-1-Pyrroline-3-hydroxy-5-carboxylate. L-1-Pyrroline-3-hydroxy-5-carboxylate + NAD+ + 2 H2O <=> L-erythro-4-Hydroxyglutamate + NADH + H+ (R04444, EC 1.2.1.88). Catalysed by 1-pyrroline-5-carboxylate dehydrogenase: pruA.
L-erythro-4-Hydroxyglutamate <=> L-1-Pyrroline-3-hydroxy-5-carboxylate. L-1-Pyrroline-3-hydroxy-5-carboxylate + NADP+ + 2 H2O <=> L-erythro-4-Hydroxyglutamate + NADPH + H+ (R04445, EC 1.2.1.88). Catalysed by 1-pyrroline-5-carboxylate dehydrogenase: pruA.
L-erythro-4-Hydroxyglutamate <=> L-4-Hydroxyglutamate semialdehyde. L-erythro-4-Hydroxyglutamate + NADH + H+ <=> L-4-Hydroxyglutamate semialdehyde + NAD+ + H2O (R05051, EC 1.2.1.88). Catalysed by 1-pyrroline-5-carboxylate dehydrogenase: pruA.
Glycine <=> L-2-Amino-3-oxobutanoic acid. Acetyl-CoA + Glycine <=> CoA + L-2-Amino-3-oxobutanoic acid (R00371, EC 2.3.1.29). Catalysed by glycine C-acetyltransferase: QOZ81_001772.
L-Threonine <=> L-2-Amino-3-oxobutanoic acid. L-Threonine + NAD+ <=> L-2-Amino-3-oxobutanoic acid + NADH + H+ (R01465, EC 1.1.1.103). Catalysed by threonine 3-dehydrogenase: tdh (QOZ81_001766).
Acetate <=> Acetyl adenylate. ATP + Acetate <=> Diphosphate + Acetyl adenylate (R00316, EC 6.2.1.1). Catalysed by acetyl-CoA synthetase: acs.
Acetyl adenylate <=> Acetyl-CoA. Acetyl adenylate + CoA <=> AMP + Acetyl-CoA (R00236, EC 6.2.1.1). Catalysed by acetyl-CoA synthetase: acs.
Acetaldehyde <=> Acetate. Acetaldehyde + NAD+ + H2O <=> Acetate + NADH + H+ (R00710, EC 1.2.1.3). Catalysed by aldehyde dehydrogenase (NAD+): QOZ81_001666.
Phosphoenolpyruvate <=> Pyruvate. Nucleoside triphosphate + Pyruvate <=> NDP + Phosphoenolpyruvate (R02320, EC 2.7.1.40). Catalysed by pyruvate kinase: pyk.
Oxaloacetate <=> L-Aspartate. L-Aspartate + H2O + Oxygen <=> Oxaloacetate + Ammonia + Hydrogen peroxide (R00357, EC 1.4.3.16). Catalysed by L-aspartate oxidase: nadB.
2-Oxoglutarate <=> Succinyl-CoA. 2-Oxoglutarate + CoA + NAD+ <=> Succinyl-CoA + CO2 + NADH + H+ (R08549, EC 1.2.1.105). Catalysed by dihydrolipoyl dehydrogenase: lpdA.
D-Glutamate <=> D-Glutamine. D-Glutamine + H2O <=> D-Glutamate + Ammonia (R01579, EC 3.5.1.2). Catalysed by glutaminase: QOZ81_000612; phosphoribosylformylglycinamidine synthase subunit PurQ / glutaminase: purQ.
2-Methylpropanoyl-CoA <=> 2-Methylprop-2-enoyl-CoA. 2-Methylpropanoyl-CoA + Acceptor <=> 2-Methylprop-2-enoyl-CoA + Reduced acceptor (R02661, EC 1.3.8.7). Catalysed by acyl-CoA dehydrogenase: QOZ81_000850.
(S)-Methylmalonate semialdehyde <=> Methylmalonate. (S)-Methylmalonate semialdehyde + NAD+ + H2O <=> Methylmalonate + NADH + H+ (R03869, EC 1.2.1.3). Catalysed by aldehyde dehydrogenase (NAD+): QOZ81_001666.
Itaconate <=> Itaconyl-CoA. ATP + Itaconate + CoA <=> ADP + Orthophosphate + Itaconyl-CoA (R02404, EC 6.2.1.5). Catalysed by succinyl-CoA synthetase alpha subunit: sucD; succinyl-CoA synthetase beta subunit: sucC.
D-Fructose 6-phosphate <=> D-Fructose 1,6-bisphosphate. Diphosphate + D-Fructose 6-phosphate <=> Orthophosphate + D-Fructose 1,6-bisphosphate (R00764, EC 2.7.1.90). Catalysed by ATP-dependent phosphofructokinase / diphosphate-dependent phosphofructokinase: QOZ81_001354.
GDP <=> GTP. GTP + Pyruvate <=> GDP + Phosphoenolpyruvate (R00430, EC 2.7.1.40). Catalysed by pyruvate kinase: pyk.
Guanine <=> GMP. GMP + Diphosphate <=> Guanine + 5-Phospho-alpha-D-ribose 1-diphosphate (R01229, EC 2.4.2.8). Catalysed by hypoxanthine phosphoribosyltransferase: hpt (QOZ81_001147).
Xanthine <=> Xanthosine 5'-phosphate. Xanthosine 5'-phosphate + Diphosphate <=> Xanthine + 5-Phospho-alpha-D-ribose 1-diphosphate (R02142, EC 2.4.2.8). Catalysed by hypoxanthine phosphoribosyltransferase: hpt.
Xanthosine 5'-phosphate <=> Xanthosine. Xanthosine 5'-phosphate + H2O <=> Xanthosine + Orthophosphate (R02719, EC 3.1.3.5). Catalysed by 5'/3'-nucleotidase: surE.
Xanthosine <=> Xanthine. Xanthosine + Orthophosphate <=> Xanthine + alpha-D-Ribose 1-phosphate (R02297, EC 2.4.2.1). Catalysed by purine-nucleoside phosphorylase: QOZ81_003079.
Deoxyguanosine <=> dGMP. dGMP + H2O <=> Deoxyguanosine + Orthophosphate (R01968, EC 3.1.3.5). Catalysed by 5'/3'-nucleotidase: surE.
Deoxyguanosine <=> Guanine. Deoxyguanosine + Orthophosphate <=> Guanine + 2-Deoxy-D-ribose 1-phosphate (R01969, EC 2.4.2.1). Catalysed by purine-nucleoside phosphorylase: QOZ81_003079.
Tetrahydrofolate <=> 10-Formyltetrahydrofolate. 10-Formyltetrahydrofolate + H2O <=> Formate + Tetrahydrofolate (R00944, EC 3.5.1.10). Catalysed by formyltetrahydrofolate deformylase: purU (QOZ81_002786).
Adenosine <=> Adenine. Adenosine + Orthophosphate <=> Adenine + alpha-D-Ribose 1-phosphate (R01561, EC 2.4.2.1). Catalysed by purine-nucleoside phosphorylase: QOZ81_003079.
dATP <=> dADP. dATP + Pyruvate <=> dADP + Phosphoenolpyruvate (R01138, EC 2.7.1.40). Catalysed by pyruvate kinase: pyk.
dAMP <=> Deoxyadenosine. dAMP + H2O <=> Deoxyadenosine + Orthophosphate (R02088, EC 3.1.3.5). Catalysed by 5'/3'-nucleotidase: surE.
Deoxyadenosine <=> Deoxyinosine. Deoxyadenosine + H2O <=> Deoxyinosine + Ammonia (R02556, EC 3.5.4.4). Catalysed by adenosine deaminase: add.
Deoxyadenosine <=> Adenine. Deoxyadenosine + Orthophosphate <=> Adenine + 2-Deoxy-D-ribose 1-phosphate (R02557, EC 2.4.2.1). Catalysed by purine-nucleoside phosphorylase: QOZ81_003079.
Hypoxanthine <=> Deoxyinosine. Deoxyinosine + Orthophosphate <=> Hypoxanthine + 2-Deoxy-D-ribose 1-phosphate (R02748, EC 2.4.2.1). Catalysed by purine-nucleoside phosphorylase: QOZ81_003079.
IMP <=> Hypoxanthine. IMP + Diphosphate <=> Hypoxanthine + 5-Phospho-alpha-D-ribose 1-diphosphate (R01132, EC 2.4.2.8). Catalysed by hypoxanthine phosphoribosyltransferase: hpt.
3-Methyl-2-oxobutanoic acid <=> [Dihydrolipoyllysine-residue (2-methylpropanoyl)transferase] S-(2-methylpropanoyl)dihydrolipoyllysine. 3-Methyl-2-oxobutanoic acid + Enzyme N6-(lipoyl)lysine <=> [Dihydrolipoyllysine-residue (2-methylpropanoyl)transferase] S-(2-methylpropanoyl)dihydrolipoyllysine + CO2 (R01701, EC 1.2.4.4). Catalysed by 2-oxoisovalerate dehydrogenase E1 component: QOZ81_000773.
2-Oxobutanoate <=> 2-(alpha-Hydroxypropyl)thiamine diphosphate. 2-Oxobutanoate + Thiamin diphosphate <=> 2-(alpha-Hydroxypropyl)thiamine diphosphate + CO2 (R10996, EC 1.2.4.4). Catalysed by 2-oxoisovalerate dehydrogenase E1 component: QOZ81_000773.
2-(alpha-Hydroxypropyl)thiamine diphosphate <=> Enzyme N6-(S-propyldihydrolipoyl)lysine. 2-(alpha-Hydroxypropyl)thiamine diphosphate + Enzyme N6-(lipoyl)lysine <=> Enzyme N6-(S-propyldihydrolipoyl)lysine + Thiamin diphosphate (R10997, EC 1.2.4.4). Catalysed by 2-oxoisovalerate dehydrogenase E1 component: QOZ81_000773.
(S)-3-Methyl-2-oxopentanoic acid <=> [Dihydrolipoyllysine-residue (2-methylpropanoyl)transferase] S-(2-methylbutanoyl)dihydrolipoyllysine. (S)-3-Methyl-2-oxopentanoic acid + Enzyme N6-(lipoyl)lysine <=> [Dihydrolipoyllysine-residue (2-methylpropanoyl)transferase] S-(2-methylbutanoyl)dihydrolipoyllysine + CO2 (R04225, EC 1.2.4.4). Catalysed by 2-oxoisovalerate dehydrogenase E1 component: QOZ81_000773.
D-Fructose 1-phosphate <=> Glycerone phosphate. D-Fructose 1-phosphate <=> Glycerone phosphate + D-Glyceraldehyde (R02568, EC 4.1.2.13). Catalysed by fructose-bisphosphate aldolase, class II: fbaA.
CMP <=> Cytidine. CMP + H2O <=> Cytidine + Orthophosphate (R00511, EC 3.1.3.5). Catalysed by 5'/3'-nucleotidase: surE.
Cytidine <=> Uridine. Cytidine + H2O <=> Uridine + Ammonia (R01878, EC 3.5.4.5). Catalysed by cytidine deaminase: QOZ81_000309.
CMP <=> Cytidine. ATP + Cytidine <=> ADP + CMP (R00513, EC 2.7.1.48). Catalysed by uridine kinase: udk (QOZ81_001764).
CMP <=> Cytidine. UTP + Cytidine <=> UDP + CMP (R00516). Catalysed by uridine kinase: udk.
CMP <=> Cytidine. GTP + Cytidine <=> GDP + CMP (R00517, EC 2.7.1.48). Catalysed by uridine kinase: udk.
CMP <=> Cytidine. dATP + Cytidine <=> dADP + CMP (R01548). Catalysed by uridine kinase: udk.
CMP <=> Cytidine. dGTP + Cytidine <=> dGDP + CMP (R02091). Catalysed by uridine kinase: udk.
CMP <=> Cytidine. dCTP + Cytidine <=> dCDP + CMP (R02371). Catalysed by uridine kinase: udk.
CMP <=> Cytidine. dUTP + Cytidine <=> dUDP + CMP (R02372). Catalysed by uridine kinase: udk.
CDP <=> CMP. ATP + CMP <=> ADP + CDP (R00512, EC 2.7.4.25). Catalysed by CMP/dCMP kinase: cmk (QOZ81_000816).
dCTP <=> dUTP. dCTP + H2O <=> dUTP + Ammonia (R02325, EC 3.5.4.13). Catalysed by dCTP deaminase: dcd (QOZ81_000556).
dUDP <=> dUMP. ATP + dUMP <=> ADP + dUDP (R02098, EC 2.7.4.9). Catalysed by dTMP kinase: tmk.
Chitobiose <=> N-Acetyl-D-glucosamine. Chitobiose + H2O <=> 2 N-Acetyl-D-glucosamine (R00022, EC 3.2.1.52). Catalysed by beta-N-acetylhexosaminidase: QOZ81_002660.
Uroporphyrinogen I <=> Coproporphyrinogen I. Uroporphyrinogen I <=> Coproporphyrinogen I + 4 CO2 (R04972, EC 4.1.1.37). Catalysed by uroporphyrinogen decarboxylase: hemE.
Hydroxyproline <=> L-1-Pyrroline-3-hydroxy-5-carboxylate. Hydroxyproline + NAD+ <=> L-1-Pyrroline-3-hydroxy-5-carboxylate + NADH + H+ (R03291, EC 1.5.1.2). Catalysed by pyrroline-5-carboxylate reductase: proC.
Hydroxyproline <=> L-1-Pyrroline-3-hydroxy-5-carboxylate. Hydroxyproline + NADP+ <=> L-1-Pyrroline-3-hydroxy-5-carboxylate + NADPH + H+ (R03293, EC 1.5.1.2). Catalysed by pyrroline-5-carboxylate reductase: proC.
UMP <=> Uridine. UMP + H2O <=> Uridine + Orthophosphate (R00963, EC 3.1.3.5). Catalysed by 5'/3'-nucleotidase: surE.
UMP <=> Uracil. UMP + Diphosphate <=> Uracil + 5-Phospho-alpha-D-ribose 1-diphosphate (R00966, EC 2.4.2.9). Catalysed by uracil phosphoribosyltransferase: upp (QOZ81_000105); pyrimidine operon attenuation protein / uracil phosphoribosyltransferase: pyrR (QOZ81_002511).
UMP <=> Uridine. UTP + Uridine <=> UDP + UMP (R00967). Catalysed by uridine kinase: udk.
UMP <=> Uridine. GTP + Uridine <=> GDP + UMP (R00968, EC 2.7.1.48). Catalysed by uridine kinase: udk.
UMP <=> Uridine. ITP + Uridine <=> IDP + UMP (R00970). Catalysed by uridine kinase: udk.
UMP <=> Uridine. dGTP + Uridine <=> dGDP + UMP (R01880). Catalysed by uridine kinase: udk.
UMP <=> Uridine. dTTP + Uridine <=> dTDP + UMP (R02097). Catalysed by uridine kinase: udk.
UMP <=> Uridine. dCTP + Uridine <=> dCDP + UMP (R02327). Catalysed by uridine kinase: udk.
UMP <=> Uridine. dUTP + Uridine <=> dUDP + UMP (R02332). Catalysed by uridine kinase: udk.
Thiamin diphosphate <=> Thiamin monophosphate. Thiamin diphosphate + H2O <=> Thiamin monophosphate + Orthophosphate (R00615, EC 3.6.1.-). Catalysed by ribosome biogenesis GTPase / thiamine phosphate phosphatase: rsgA.
Inositol 1-phosphate <=> myo-Inositol. Inositol 1-phosphate + H2O <=> myo-Inositol + Orthophosphate (R01185, EC 3.1.3.25). Catalysed by myo-inositol-1(or 4)-monophosphatase: QOZ81_001061.
UDP-N-acetylmuramoyl-L-alanyl-D-glutamyl-6-carboxy-L-lysyl-D-alanyl-D-alanine <=> Undecaprenyl-diphospho-N-acetylmuramoyl-L-alanyl-D-glutamyl-meso-2,6-diaminopimeloyl-D-alanyl-D-alanine. UDP-N-acetylmuramoyl-L-alanyl-D-glutamyl-6-carboxy-L-lysyl-D-alanyl-D-alanine + di-trans,poly-cis-Undecaprenyl phosphate <=> UMP + Undecaprenyl-diphospho-N-acetylmuramoyl-L-alanyl-D-glutamyl-meso-2,6-diaminopimeloyl-D-alanyl-D-alanine (R05630, EC 2.7.8.13). Catalysed by phospho-N-acetylmuramoyl-pentapeptide-transferase: mraY (QOZ81_002030).
D-Glucuronolactone <=> D-Glucarate. D-Glucuronolactone + NAD+ + 2 H2O <=> D-Glucarate + NADH + H+ (R02957, EC 1.2.1.3). Catalysed by aldehyde dehydrogenase (NAD+): QOZ81_001666.
Indole-3-acetaldehyde <=> Indole-3-acetate. Indole-3-acetaldehyde + NAD+ + H2O <=> Indole-3-acetate + NADH + H+ (R02678, EC 1.2.1.3). Catalysed by aldehyde dehydrogenase (NAD+): QOZ81_001666.
Nicotinate D-ribonucleotide <=> Nicotinate D-ribonucleoside. Nicotinate D-ribonucleotide + H2O <=> Nicotinate D-ribonucleoside + Orthophosphate (R03346, EC 3.1.3.5). Catalysed by 5'/3'-nucleotidase: surE.
Nicotinate D-ribonucleoside <=> Nicotinate. Nicotinate D-ribonucleoside + Orthophosphate <=> Nicotinate + alpha-D-Ribose 1-phosphate + H+ (R02295, EC 2.4.2.1). Catalysed by purine-nucleoside phosphorylase: QOZ81_003079.
dGDP <=> dGTP. dGTP + Pyruvate <=> dGDP + Phosphoenolpyruvate (R01858, EC 2.7.1.40). Catalysed by pyruvate kinase: pyk.
dGDP <=> dGMP. ATP + dGMP <=> ADP + dGDP (R02090, EC 2.7.4.8). Catalysed by guanylate kinase: gmk.
dCDP <=> dCMP. ATP + dCMP <=> ADP + dCDP (R01665, EC 2.7.4.25). Catalysed by CMP/dCMP kinase: cmk.
Links Enzyme N6-(lipoyl)lysine + 4-Methyl-2-oxopentanoate and [Dihydrolipoyllysine-residue (2-methylpropanoyl)transferase] S-(3-methylbutanoyl)dihydrolipoyllysine. 4-Methyl-2-oxopentanoate + Enzyme N6-(lipoyl)lysine <=> [Dihydrolipoyllysine-residue (2-methylpropanoyl)transferase] S-(3-methylbutanoyl)dihydrolipoyllysine + CO2 (R01702, EC 1.2.4.4). Catalysed by 2-oxoisovalerate dehydrogenase E1 component: QOZ81_000773.
L-Alanine <=> D-Alanine (R00401, EC 5.1.1.1). Catalysed by alanine racemase: alr (QOZ81_001647).
Formate <=> CO2. Formate + NAD+ <=> H+ + CO2 + NADH (R00519, EC 1.17.1.9). Catalysed by formate dehydrogenase iron-sulfur subunit: QOZ81_001116.
O-Phospho-L-serine <=> L-Cysteine. O-Phospho-L-serine + Hydrogen sulfide <=> L-Cysteine + Orthophosphate (R07274, EC 2.5.1.47). Catalysed by cysteine synthase: cysK.
Thymidine <=> dTMP. ATP + Thymidine <=> ADP + dTMP (R01567, EC 2.7.1.21). Catalysed by thymidine kinase: QOZ81_001599.
Thymidine <=> dTMP. dTMP + H2O <=> Thymidine + Orthophosphate (R01569, EC 3.1.3.5). Catalysed by 5'/3'-nucleotidase: surE.
Propanoate <=> Propanoyl-CoA. ATP + Propanoate + CoA <=> AMP + Diphosphate + Propanoyl-CoA (R00925, EC 6.2.1.1). Catalysed by acetyl-CoA synthetase: acs.
Propanoate <=> Propanoyl phosphate. ATP + Propanoate <=> ADP + Propanoyl phosphate (R01353, EC 2.7.2.1). Catalysed by acetate kinase: QOZ81_001883.
D-Tagatose 6-phosphate <=> D-Tagatose 1,6-bisphosphate. D-Tagatose 6-phosphate + ATP <=> D-Tagatose 1,6-bisphosphate + ADP (R03236, EC 2.7.1.11). Catalysed by 6-phosphofructokinase 1: pfkA; ATP-dependent phosphofructokinase / diphosphate-dependent phosphofructokinase: QOZ81_001354.
D-Tagatose 6-phosphate <=> D-Tagatose 1,6-bisphosphate. CTP + D-Tagatose 6-phosphate <=> CDP + D-Tagatose 1,6-bisphosphate (R03237, EC 2.7.1.11). Catalysed by 6-phosphofructokinase 1: pfkA.
D-Tagatose 6-phosphate <=> D-Tagatose 1,6-bisphosphate. UTP + D-Tagatose 6-phosphate <=> UDP + D-Tagatose 1,6-bisphosphate (R03238, EC 2.7.1.11). Catalysed by 6-phosphofructokinase 1: pfkA.
D-Tagatose 6-phosphate <=> D-Tagatose 1,6-bisphosphate. ITP + D-Tagatose 6-phosphate <=> IDP + D-Tagatose 1,6-bisphosphate (R03239, EC 2.7.1.11). Catalysed by 6-phosphofructokinase 1: pfkA.
myo-Inositol 4-phosphate <=> myo-Inositol. myo-Inositol 4-phosphate + H2O <=> myo-Inositol + Orthophosphate (R01186, EC 3.1.3.25). Catalysed by myo-inositol-1(or 4)-monophosphatase: QOZ81_001061.
N-Carbamoylputrescine <=> Putrescine. N-Carbamoylputrescine + H2O <=> Putrescine + CO2 + Ammonia (R01152, EC 3.5.1.53). Catalysed by N-carbamoylputrescine amidase: aguB (QOZ81_003256).
4-Aminobutyraldehyde <=> 4-Aminobutanoate. 4-Aminobutyraldehyde + NADP+ + H2O <=> 4-Aminobutanoate + NADPH + H+ (R01986, EC 1.2.1.3). Catalysed by aldehyde dehydrogenase (NAD+): QOZ81_001666.
4-Aminobutyraldehyde <=> 4-Aminobutanoate. 4-Aminobutyraldehyde + NAD+ + H2O <=> 4-Aminobutanoate + NADH + H+ (R02549, EC 1.2.1.3). Catalysed by aldehyde dehydrogenase (NAD+): QOZ81_001666.
L-Glutamate 5-semialdehyde <=> L-Glutamate. L-Glutamate 5-semialdehyde + NAD+ + H2O <=> L-Glutamate + NADH + H+ (R00245, EC 1.2.1.88). Catalysed by 1-pyrroline-5-carboxylate dehydrogenase: pruA.
sn-Glycerol 3-phosphate <=> 1-Acyl-sn-glycerol 3-phosphate. Acyl phosphate + sn-Glycerol 3-phosphate <=> 1-Acyl-sn-glycerol 3-phosphate + Orthophosphate (R12241, EC 2.3.1.275). Catalysed by acyl phosphate:glycerol-3-phosphate acyltransferase: plsY (QOZ81_001843).
CDP-diacylglycerol <=> Phosphatidylglycerophosphate. CDP-diacylglycerol + sn-Glycerol 3-phosphate <=> CMP + Phosphatidylglycerophosphate (R01801, EC 2.7.8.5). Catalysed by CDP-diacylglycerol---glycerol-3-phosphate 3-phosphatidyltransferase: pgsA (QOZ81_001333).
CDP-diacylglycerol + Phosphatidylglycerol <=> Cardiolipin. Phosphatidylglycerol + CDP-diacylglycerol <=> Cardiolipin + CMP (R02030, EC 2.7.8.41). Catalysed by cardiolipin synthase (CMP-forming): pgsA (QOZ81_000963).
Glutathione <=> Cys-Gly. Glutathione + H2O <=> Cys-Gly + L-Glutamate (R00494, EC 3.4.19.13). Catalysed by gamma-glutamyltranspeptidase / glutathione hydrolase: ggt (QOZ81_000879).
Glutathione <=> (5-L-Glutamyl)-L-amino acid. Glutathione + L-Amino acid <=> Cys-Gly + (5-L-Glutamyl)-L-amino acid (R01262, EC 2.3.2.2). Catalysed by gamma-glutamyltranspeptidase / glutathione hydrolase: ggt.
R-S-Glutathione <=> R-S-Cysteinylglycine. R-S-Glutathione + H2O <=> R-S-Cysteinylglycine + L-Glutamate (R03916, EC 2.3.2.2). Catalysed by gamma-glutamyltranspeptidase / glutathione hydrolase: ggt.
Glutathione disulfide <=> Glutathione. Hydrogen peroxide + 2 Glutathione <=> Glutathione disulfide + 2 H2O (R00274, EC 1.11.1.9). Catalysed by glutathione peroxidase: QOZ81_003290.
L-Asparagine <=> L-Aspartate. L-Asparagine + H2O <=> L-Aspartate + Ammonia (R00485, EC 3.5.1.1). Catalysed by L-asparaginase / beta-aspartyl-peptidase: QOZ81_000419.
L-Asparagine <=> L-Aspartate. ATP + L-Aspartate + L-Glutamine + H2O <=> AMP + Diphosphate + L-Asparagine + L-Glutamate (R00578, EC 6.3.5.4). Catalysed by asparagine synthase (glutamine-hydrolysing): asnB (QOZ81_001767).
ITP <=> IDP. ATP + IDP <=> ADP + ITP (R00722, EC 2.7.4.6). Catalysed by nucleoside-diphosphate kinase: ndk.
Deoxycytidine <=> dCMP. dCMP + H2O <=> Deoxycytidine + Orthophosphate (R01664, EC 3.1.3.5). Catalysed by 5'/3'-nucleotidase: surE.
O-Acetyl-L-homoserine <=> L-Homoserine. Acetyl-CoA + L-Homoserine <=> CoA + O-Acetyl-L-homoserine (R01776, EC 2.3.1.31). Catalysed by homoserine O-succinyltransferase/O-acetyltransferase: metA.
Imidazole-4-acetaldehyde <=> Imidazole-4-acetate. Imidazole-4-acetaldehyde + NAD+ + H2O <=> Imidazole-4-acetate + NADH + H+ (R04065, EC 1.2.1.3). Catalysed by aldehyde dehydrogenase (NAD+): QOZ81_001666.
Nicotinamide-beta-riboside <=> Nicotinamide. Nicotinamide-beta-riboside + Orthophosphate <=> Nicotinamide + alpha-D-Ribose 1-phosphate (R02294, EC 2.4.2.1). Catalysed by purine-nucleoside phosphorylase: QOZ81_003079.
Nicotinamide-beta-riboside <=> Nicotinamide D-ribonucleotide. Nicotinamide D-ribonucleotide + H2O <=> Nicotinamide-beta-riboside + Orthophosphate (R02323, EC 3.1.3.5). Catalysed by 5'/3'-nucleotidase: surE.
Nicotinamide D-ribonucleotide <=> NAD+. ATP + Nicotinamide D-ribonucleotide <=> Diphosphate + NAD+ (R00137, EC 2.7.7.18). Catalysed by nicotinate-nucleotide adenylyltransferase: nadD.
Deoxycytidine <=> Deoxyuridine. Deoxycytidine + H2O <=> Deoxyuridine + Ammonia (R02485, EC 3.5.4.5). Catalysed by cytidine deaminase: QOZ81_000309.
Deoxyuridine <=> dUMP. ATP + Deoxyuridine <=> ADP + dUMP (R02099, EC 2.7.1.21). Catalysed by thymidine kinase: QOZ81_001599.
Deoxyuridine <=> dUMP. dUMP + H2O <=> Deoxyuridine + Orthophosphate (R02102, EC 3.1.3.5). Catalysed by 5'/3'-nucleotidase: surE.
Deoxyuridine <=> Uracil. Deoxyuridine + Orthophosphate <=> Uracil + 2-Deoxy-D-ribose 1-phosphate (R02484, EC 2.4.2.1). Catalysed by purine-nucleoside phosphorylase: QOZ81_003079.
2-Deoxy-D-ribose 5-phosphate <=> D-Glyceraldehyde 3-phosphate. 2-Deoxy-D-ribose 5-phosphate <=> D-Glyceraldehyde 3-phosphate + Acetaldehyde (R01066, EC 4.1.2.4). Catalysed by deoxyribose-phosphate aldolase: deoC (QOZ81_000460).
3-Oxoacyl-[acyl-carrier protein] <=> (3R)-3-Hydroxyacyl-[acyl-carrier protein]. (3R)-3-Hydroxyacyl-[acyl-carrier protein] + NADP+ <=> 3-Oxoacyl-[acyl-carrier protein] + NADPH + H+ (R02767, EC 1.1.1.100). Catalysed by 3-oxoacyl-[acyl-carrier protein] reductase: QOZ81_000610.
(3R)-3-Hydroxyacyl-[acyl-carrier protein] <=> trans-2,3-Dehydroacyl-[acyl-carrier protein]. (3R)-3-Hydroxyacyl-[acyl-carrier protein] <=> trans-2,3-Dehydroacyl-[acyl-carrier protein] + H2O (R10208, EC 4.2.1.59). Catalysed by 3-hydroxyacyl-[acyl-carrier-protein] dehydratase: fabZ.
UDPMurNAc(oyl-L-Ala-D-gamma-Glu-L-Lys-D-Ala-D-Ala) <=> MurAc(oyl-L-Ala-D-gamma-Glu-L-Lys-D-Ala-D-Ala)-diphospho-undecaprenol. UDPMurNAc(oyl-L-Ala-D-gamma-Glu-L-Lys-D-Ala-D-Ala) + di-trans,poly-cis-Undecaprenyl phosphate <=> UMP + MurAc(oyl-L-Ala-D-gamma-Glu-L-Lys-D-Ala-D-Ala)-diphospho-undecaprenol (R05629, EC 2.7.8.13). Catalysed by phospho-N-acetylmuramoyl-pentapeptide-transferase: mraY.
4-Trimethylammoniobutanal <=> 4-Trimethylammoniobutanoate. 4-Trimethylammoniobutanal + NAD+ + H2O <=> 4-Trimethylammoniobutanoate + NADH + H+ (R03283, EC 1.2.1.3). Catalysed by aldehyde dehydrogenase (NAD+): QOZ81_001666.
3'-AMP <=> Adenosine. 3'-AMP + H2O <=> Adenosine + Orthophosphate (R01562, EC 3.1.3.6). Catalysed by 5'/3'-nucleotidase: surE.
3'-UMP <=> Uridine. 3'-UMP + H2O <=> Uridine + Orthophosphate (R01877, EC 3.1.3.6). Catalysed by 5'/3'-nucleotidase: surE.
Carbamate <=> Carbamoyl phosphate. ATP + Carbamate <=> ADP + Carbamoyl phosphate (R01395, EC 6.3.5.5). Catalysed by carbamoyl-phosphate synthase large subunit: carB; carbamoyl-phosphate synthase small subunit: carA.
D-Allose 6-phosphate <=> D-Allulose 6-phosphate (R09030, EC 5.3.1.6). Catalysed by ribose 5-phosphate isomerase B: QOZ81_000137.
L-Selenocysteine <=> L-Alanine + Hydrogen selenide. L-Selenocysteine + Reduced acceptor <=> Hydrogen selenide + L-Alanine + Acceptor (R03599, EC 4.4.1.16). Catalysed by cysteine desulfurase / selenocysteine lyase: QOZ81_000684.
Glutaminyl-tRNA <=> L-Glutamyl-tRNA(Gln). Glutaminyl-tRNA + L-Glutamate + Orthophosphate + ADP <=> L-Glutamyl-tRNA(Gln) + L-Glutamine + ATP + H2O (R03905, EC 6.3.5.7). Catalysed by aspartyl-tRNA(Asn)/glutamyl-tRNA(Gln) amidotransferase subunit B: gatB (QOZ81_003350); aspartyl-tRNA(Asn)/glutamyl-tRNA(Gln) amidotransferase subunit C: gatC (QOZ81_001133).
3'-CMP <=> Cytidine. 3'-CMP + H2O <=> Cytidine + Orthophosphate (R02370, EC 3.1.3.6). Catalysed by 5'/3'-nucleotidase: surE.
2-Methylbut-2-enoyl-CoA <=> (S)-2-Methylbutanoyl-CoA. (S)-2-Methylbutanoyl-CoA + Acceptor <=> 2-Methylbut-2-enoyl-CoA + Reduced acceptor (R03172, EC 1.3.8.7). Catalysed by acyl-CoA dehydrogenase: QOZ81_000850.
5-Hydroxyindoleacetaldehyde <=> 5-Hydroxyindoleacetate. 5-Hydroxyindoleacetaldehyde + NAD+ + H2O <=> 5-Hydroxyindoleacetate + H+ + NADH (R04903, EC 1.2.1.3). Catalysed by aldehyde dehydrogenase (NAD+): QOZ81_001666.
Selenohomocysteine <=> L-Selenomethionine. Selenohomocysteine + 5-Methyltetrahydropteroyltri-L-glutamate <=> L-Selenomethionine + Tetrahydropteroyltri-L-glutamate (R09365, EC 2.1.1.13). Catalysed by 5-methyltetrahydrofolate--homocysteine methyltransferase: metH.
L-Selenomethionine <=> Selenomethionyl-tRNA(Met). ATP + L-Selenomethionine + tRNA(Met) <=> AMP + Diphosphate + Selenomethionyl-tRNA(Met) (R04773, EC 6.1.1.10). Catalysed by methionyl-tRNA synthetase: metG (QOZ81_001591).
Guanosine 3'-phosphate <=> Guanosine. Guanosine 3'-phosphate + H2O <=> Guanosine + Orthophosphate (R02148, EC 3.1.3.6). Catalysed by 5'/3'-nucleotidase: surE.
trans-3-Chloroacrylic acid <=> trans-3-Chloroallyl aldehyde. trans-3-Chloroallyl aldehyde + H2O <=> trans-3-Chloroacrylic acid + 2 H+ (R05237, EC 1.2.1.3). Catalysed by aldehyde dehydrogenase (NAD+): QOZ81_001666.
cis-3-Chloroacrylic acid <=> cis-3-Chloroallyl aldehyde. cis-3-Chloroallyl aldehyde + H2O <=> cis-3-Chloroacrylic acid + 2 H+ (R05238, EC 1.2.1.3). Catalysed by aldehyde dehydrogenase (NAD+): QOZ81_001666.
Chloroacetic acid <=> Chloroacetaldehyde. Chloroacetaldehyde + NAD+ + H2O <=> Chloroacetic acid + NADH + H+ (R05286, EC 1.2.1.3). Catalysed by aldehyde dehydrogenase (NAD+): QOZ81_001666.
Chloroacetic acid <=> Glycolate. Chloroacetic acid + H2O <=> Glycolate + Hydrochloric acid (R05287, EC 3.8.1.2). Catalysed by 2-haloacid dehalogenase: QOZ81_002743.
H. pylori KDO2-lipid IVA <=> Stearoyl-KDO2-lipid IVA. Octadecanoyl-[acyl-carrier protein] + H. pylori KDO2-lipid IVA <=> Stearoyl-KDO2-lipid IVA + Acyl-carrier protein (R12193, EC 2.3.1.-). Catalysed by Kdo2-lipid IVA lauroyltransferase/acyltransferase: QOZ81_003132.
Acyl-[acyl-carrier protein] <=> Acyl phosphate. Acyl-[acyl-carrier protein] + Orthophosphate <=> Acyl phosphate + Acyl-carrier protein (R12240, EC 2.3.1.274). Catalysed by phosphate acyltransferase: plsX (QOZ81_002388).

Other genes on the map:
atpB (QOZ81_002402): F-type H+-transporting ATPase subunit a [K02108]
QOZ81_002802: ATP synthase F0 subunit B [K02109]
atpA (QOZ81_002799): F-type H+/Na+-transporting ATPase subunit alpha [K02111; EC 7.1.2.2, 7.2.2.1]
atpD (QOZ81_002797): F-type H+/Na+-transporting ATPase subunit beta [K02112; EC 7.1.2.2, 7.2.2.1]
atpH (QOZ81_002800): F-type H+-transporting ATPase subunit delta [K02113]
atpC (QOZ81_002796): F-type H+-transporting ATPase subunit epsilon [K02114]
atpG (QOZ81_002798): F-type H+-transporting ATPase subunit gamma [K02115]
coxB (QOZ81_002914): cytochrome c oxidase subunit II [K02275; EC 7.1.1.9]
QOZ81_002913: cytochrome C oxidase subunit IV family protein [K02277; EC 7.1.1.9]
mtgA (QOZ81_001814): peptidoglycan glycosyltransferase [K03814; EC 2.4.99.28]
mrdA (QOZ81_000289): penicillin-binding protein 2 [K05515; EC 3.4.16.4]

Name of this pathway: Metabolic pathways - Geothrix sp. L227-G1
KEGG pathway get01100

Modules complete in this genome:
Valine/isoleucine biosynthesis, pyruvate => valine / 2-oxobutanoate => isoleucine (M00019)
Cysteine biosynthesis, serine => cysteine (M00021)
Adenine ribonucleotide biosynthesis, IMP => ADP,ATP (M00049)
CMP-KDO biosynthesis, ribulose-5P => CMP-KDO (M00063)
ADP-LDmanHep biosynthesis, sedoheptulose-7P => ADP-LDmanHep (M00064)
Citrate cycle, first carbon oxidation, oxaloacetate => 2-oxoglutarate (M00010)
Glyoxylate cycle (M00012)
Glycolysis, core module involving three-carbon compounds (M00002)
Glycolysis (Embden-Meyerhof pathway), glucose => pyruvate (M00001)
NAD biosynthesis, aspartate => quinolinate => NAD (M00115)
Pentose phosphate pathway, non-oxidative phase, fructose-6P => ribose-5P (M00007)
Cytochrome c oxidase, prokaryotes (M00155)
UDP-Glc biosynthesis, Glc => UDP-Glc (M00549)
Isoleucine biosynthesis, threonine => 2-oxobutanoate => isoleucine (M00570)
F-type ATPase, prokaryotes and chloroplasts (M00157)
Phosphate acetyltransferase-acetate kinase pathway, acetyl-CoA => acetate (M00579)
Leucine biosynthesis, 2-oxoisovalerate => 2-oxoisocaproate (M00432)
Fatty acid biosynthesis, elongation (M00083)
Pyruvate oxidation, pyruvate => acetyl-CoA (M00307)
Phosphatidylethanolamine (PE) biosynthesis, PA => PS => PE (M00093)
CAM (Crassulacean acid metabolism), light (M00169)
Arginine biosynthesis, ornithine => arginine (M00844)
dTDP-L-Rha biosynthesis, Glc-1P => dTDP-L-Rha (M00793)
Glycogen biosynthesis, glucose-1P => glycogen/starch (M00854)
Lipoic acid biosynthesis, plants and bacteria, octanoyl-ACP => dihydrolipoyl-E2/H (M00881)
Proline metabolism (M00972)
UDP-GlcNAc biosynthesis, prokaryotes, Fru-6P => UDP-GlcNAc (M00909)
UDP-MurNAc biosynthesis, Fru-6P => UDP-MurNAc (M00995)
PreQ1 biosynthesis, GTP => 7-Aminomethyl-7-deazaguanine (M00988)
